Glycerolipid metabolism in Sphingobium chlorophenolicum L-1
Subsystem of Path2Models BMID000000140736, a genome-scale metabolic model of Sphingobium chlorophenolicum L-1. It holds 5 reactions and 8 genes.
The model assigns no subsystems; reactions are grouped by the KEGG pathway of their KEGG reaction, so a group may be only a fragment of its pathway. Arrows are two-way because the pipeline did not curate directions.

1. ATP:(R)-glycerate 3-phosphotransferase (MNXR2756_i), EC 2.7.1.31
   H(+) + 3-phospho-D-glycerate + ADP <-> D-glycerate + ATP  (intracellular)
   Genes: Sphch_2834

2. acyl-CoA:1-acyl-sn-glycerol-3-phosphate 2-O-acyltransferase (MNXR7806_i), EC 2.3.1.51
   a 1,2-diacylglycerol-3-phosphate + CoA <-> 1-acyl-sn-glycerol 3-phosphate + acyl-CoA  (intracellular)
   Genes: Sphch_1057 or Sphch_2351

3. acyl-CoA:sn-glycerol-3-phosphate 1-O-acyltransferase (MNXR6027_i), EC 2.3.1.15
   CoA + 1-acyl-sn-glycerol 3-phosphate <-> acyl-CoA + sn-glycerol 3-phosphate(2-)  (intracellular)
   Genes: Sphch_0775 or Sphch_2310 or MetaCyc_GJJA_789_MONOMER

4. ATP:glycerol 3-phosphotransferase (MNXR2771_i), EC 2.7.1.30
   H(+) + sn-glycerol 3-phosphate(2-) + ADP <-> ATP + alditol  (intracellular)
   Genes: Sphch_2878 or MetaCyc_GJJA_2931_MONOMER

5. sn-glycerol-3-phosphate phosphohydrolase (MNXR2452_i), EC 3.1.3.21
   H2O + sn-glycerol 3-phosphate(2-) <-> alditol + phosphate  (intracellular)
   Genes: Sphch_2878